Pathway: Biosynthesis of secondary metabolites - Campylobacter subantarcticus LMG 24377 (part 2 of 2)
KEGG pathway csf01110
Organism: Campylobacter subantarcticus LMG 24377 (Prokaryotes > Bacteria > Campylobacterota > Campylobacter)
Derived from the reference map by orthology, which does not show that the pathway is active here.

Further reactions:
  3-Methyl-2-oxobutanoic acid + Acetyl-CoA <=> alpha-Isopropylmalate. alpha-Isopropylmalate + CoA <=> Acetyl-CoA + 3-Methyl-2-oxobutanoic acid + H2O (R01213, EC 2.3.3.13). Catalysed by 2-isopropylmalate synthase: CSUB8523_0906.
  L-Arogenate <=> L-Phenylalanine. L-Arogenate <=> L-Phenylalanine + H2O + CO2 (R00691, EC 4.2.1.51). Catalysed by chorismate mutase / prephenate dehydratase: pheA.
  trans,trans-Farnesyl diphosphate <=> di-trans,poly-cis-Undecaprenyl diphosphate. trans,trans-Farnesyl diphosphate + 8 Isopentenyl diphosphate <=> di-trans,poly-cis-Undecaprenyl diphosphate + 8 Diphosphate (R06447, EC 2.5.1.31). Catalysed by undecaprenyl diphosphate synthase: uppS (CSUB8523_1250).
  trans,trans-Farnesyl diphosphate <=> all-trans-Octaprenyl diphosphate. trans,trans-Farnesyl diphosphate + 5 Isopentenyl diphosphate <=> all-trans-Octaprenyl diphosphate + 5 Diphosphate (R09248, EC 2.5.1.90). Catalysed by octaprenyl-diphosphate synthase: ispB (CSUB8523_0909).
  Acyl-carrier protein + Malonyl-CoA <=> Malonyl-[acyl-carrier protein]. Malonyl-CoA + Acyl-carrier protein <=> CoA + Malonyl-[acyl-carrier protein] (R01626, EC 2.3.1.39). Catalysed by [acyl-carrier-protein] S-malonyltransferase: fabD (CSUB8523_0205).
  Acetyl-CoA <=> Malonyl-CoA. ATP + Acetyl-CoA + HCO3- <=> ADP + Orthophosphate + Malonyl-CoA (R00742, EC 6.4.1.2). Catalysed by acetyl-CoA carboxylase, biotin carboxylase subunit: accC (CSUB8523_1580); acetyl-CoA carboxylase carboxyl transferase subunit alpha: accA (CSUB8523_0301); acetyl-CoA carboxylase carboxyl transferase subunit beta: accD (CSUB8523_0215); acetyl-CoA carboxylase biotin carboxyl carrier protein: accB (CSUB8523_1581).
  Malonyl-CoA <=> Dodecanoyl-[acyl-carrier protein]. Malonyl-CoA + Acetyl-CoA <=> Dodecanoyl-[acyl-carrier protein] (R11671). Catalysed by 3-oxoacyl-[acyl-carrier protein] reductase: CSUB8523_0270, fabG (CSUB8523_0282), ptmA (CSUB8523_1512); [acyl-carrier-protein] S-malonyltransferase: fabD.
  L-Aspartate <=> Oxaloacetate. L-Aspartate + 2-Oxoglutarate <=> Oxaloacetate + L-Glutamate (R00355, EC 2.6.1.1). Catalysed by aspartate aminotransferase: aspB.
  Oxaloacetate <=> Phosphoenolpyruvate. ATP + Oxaloacetate <=> ADP + Phosphoenolpyruvate + CO2 (R00341, EC 4.1.1.49). Catalysed by phosphoenolpyruvate carboxykinase (ATP): pckA (CSUB8523_1478).
  Pyruvate <=> Phosphoenolpyruvate. ATP + Pyruvate <=> ADP + Phosphoenolpyruvate (R00200, EC 2.7.1.40). Catalysed by pyruvate kinase: pykF (CSUB8523_0500).
  Pyruvate <=> Acetyl-CoA. 2 Reduced ferredoxin + Acetyl-CoA + CO2 + 2 H+ <=> 2 Oxidized ferredoxin + Pyruvate + CoA (R01196, EC 1.2.7.1, 1.2.7.11). Catalysed by 2-oxoglutarate/2-oxoacid ferredoxin oxidoreductase subunit alpha: oorA (CSUB8523_0960); 2-oxoglutarate/2-oxoacid ferredoxin oxidoreductase subunit beta: oorB (CSUB8523_0959); pyruvate-ferredoxin/flavodoxin oxidoreductase: por (CSUB8523_0406).
  4-Coumarate <=> 4-Hydroxystyrene. 4-Coumarate <=> 4-Hydroxystyrene + CO2 (R02952, EC 4.1.1.102). Catalysed by flavin prenyltransferase: ubiX.
  L-Tyrosine <=> 3-(4-Hydroxyphenyl)pyruvate. L-Tyrosine + 2-Oxoglutarate <=> 3-(4-Hydroxyphenyl)pyruvate + L-Glutamate (R00734, EC 2.6.1.1, 2.6.1.9). Catalysed by aspartate aminotransferase: aspB; histidinol-phosphate aminotransferase: hisC.
  Dimethylallyl diphosphate <=> tRNA containing 6-isopentenyladenosine. Dimethylallyl diphosphate + tRNA adenine <=> Diphosphate + tRNA containing 6-isopentenyladenosine (R01122, EC 2.5.1.75). Catalysed by tRNA dimethylallyltransferase: miaA (CSUB8523_1717).
  Dimethylallyl diphosphate <=> 1-Hydroxy-2-methyl-2-butenyl 4-diphosphate. Dimethylallyl diphosphate + 2 Oxidized ferredoxin + H2O <=> 1-Hydroxy-2-methyl-2-butenyl 4-diphosphate + 2 Reduced ferredoxin + 2 H+ (R08210, EC 1.17.7.4). Catalysed by 4-hydroxy-3-methylbut-2-en-1-yl diphosphate reductase: ispH.
  Chorismate <=> 3-[(1-Carboxyvinyl)oxy]benzoate. Chorismate <=> 3-[(1-Carboxyvinyl)oxy]benzoate + H2O (R10666, EC 4.2.1.151). Catalysed by chorismate dehydratase: mqnA2 (CSUB8523_1576).
  3-[(1-Carboxyvinyl)oxy]benzoate <=> 6-Amino-6-deoxyfutalosine. S-Adenosyl-L-methionine + 3-[(1-Carboxyvinyl)oxy]benzoate + H2O <=> 6-Amino-6-deoxyfutalosine + L-Methionine + HCO3- (R10667, EC 2.5.1.120). Catalysed by aminodeoxyfutalosine synthase: CSUB8523_0445.
  6-Amino-6-deoxyfutalosine <=> Dehypoxanthine futalosine. 6-Amino-6-deoxyfutalosine + H2O <=> Dehypoxanthine futalosine + Adenine (R10668, EC 3.2.2.30). Catalysed by adenosylhomocysteine/aminodeoxyfutalosine nucleosidase: pfs (CSUB8523_0206).
  Dehypoxanthine futalosine <=> Cyclic dehypoxanthine futalosine. Dehypoxanthine futalosine + S-Adenosyl-L-methionine <=> Cyclic dehypoxanthine futalosine + 5'-Deoxyadenosine + L-Methionine (R08588, EC 1.21.98.1). Catalysed by cyclic dehypoxanthinyl futalosine synthase: mqnC (CSUB8523_0821).
  Cyclic dehypoxanthine futalosine <=> 1,4-Dihydroxy-6-naphthoate. Cyclic dehypoxanthine futalosine <=> 1,4-Dihydroxy-6-naphthoate + Glycerone (R08589, EC 4.1.99.29). Catalysed by 5,8-dihydroxy-2-naphthoate synthase: mqnD (CSUB8523_0158).
  6-Amino-6-deoxyfutalosine <=> Futalosine. 6-Amino-6-deoxyfutalosine + H2O <=> Futalosine + Ammonia (R10695, EC 3.5.4.40). Catalysed by aminodeoxyfutalosine deaminase: CSUB8523_0232.
  2-Oxoglutarate <=> Succinyl-CoA. 2 Reduced ferredoxin + Succinyl-CoA + CO2 + 2 H+ <=> 2 Oxidized ferredoxin + 2-Oxoglutarate + CoA (R01197, EC 1.2.7.11, 1.2.7.3). Catalysed by 2-oxoglutarate/2-oxoacid ferredoxin oxidoreductase subunit alpha: oorA; 2-oxoglutarate/2-oxoacid ferredoxin oxidoreductase subunit beta: oorB; 2-oxoglutarate ferredoxin oxidoreductase subunit delta: oorD (CSUB8523_0961); 2-oxoglutarate ferredoxin oxidoreductase subunit gamma: oorC (CSUB8523_0958).
  Uroporphyrinogen I <=> Coproporphyrinogen I. Uroporphyrinogen I <=> Coproporphyrinogen I + 4 CO2 (R04972, EC 4.1.1.37). Catalysed by uroporphyrinogen decarboxylase: hemE.
  Heme <=> Biliverdin-IX-delta. Heme + 3 Reduced acceptor + 3 Oxygen <=> Biliverdin-IX-delta + CO + Fe2+ + 3 Acceptor + 3 H2O (R11816, EC 1.14.99.58). Catalysed by heme oxygenase (biliverdin-IX-beta and delta-forming): CSUB8523_0795.
  3-Phospho-D-glycerate <=> 3-Phospho-D-glyceroyl phosphate. ATP + 3-Phospho-D-glycerate <=> ADP + 3-Phospho-D-glyceroyl phosphate (R01512, EC 2.7.2.3). Catalysed by phosphoglycerate kinase: pgk (CSUB8523_0436).
  3-Phospho-D-glycerate <=> 3-Phosphonooxypyruvate. 3-Phospho-D-glycerate + NAD+ <=> 3-Phosphonooxypyruvate + NADH + H+ (R01513, EC 1.1.1.95). Catalysed by D-3-phosphoglycerate dehydrogenase / 2-oxoglutarate reductase: serA (CSUB8523_1470).
  L-Serine <=> Pyruvate. L-Serine <=> Pyruvate + Ammonia (R00220, EC 4.3.1.17, 4.3.1.19). Catalysed by L-serine dehydratase: sdaA (CSUB8523_0089); threonine dehydratase: ilvA (CSUB8523_1237).
  L-Serine <=> O-Phospho-L-serine. O-Phospho-L-serine + H2O <=> L-Serine + Orthophosphate (R00582, EC 3.1.3.3). Catalysed by phosphoserine phosphatase: serB (CSUB8523_1645).
  O-Phospho-L-serine <=> 3-Phosphonooxypyruvate. O-Phospho-L-serine + 2-Oxoglutarate <=> 3-Phosphonooxypyruvate + L-Glutamate (R04173, EC 2.6.1.52). Catalysed by phosphoserine aminotransferase: serC (CSUB8523_1628).
  L-Cystathionine <=> L-Homocysteine. L-Cystathionine + H2O <=> L-Homocysteine + Ammonia + Pyruvate (R01286, EC 4.4.1.13). Catalysed by cysteine-S-conjugate beta-lyase: metC (CSUB8523_0293).
  2-Oxo-5-methylthiopentanoic acid <=> Homomethionine. 2-Oxo-5-methylthiopentanoic acid + L-Amino acid <=> Homomethionine + 2-Oxo acid (R08622, EC 2.6.1.-). Catalysed by branched-chain amino acid aminotransferase: ilvE.
  2-Phospho-D-glycerate <=> Phosphoenolpyruvate. 2-Phospho-D-glycerate <=> Phosphoenolpyruvate + H2O (R00658, EC 4.2.1.11). Catalysed by enolase 1/2/3: eno (CSUB8523_0156).
  2-Phospho-D-glycerate <=> 3-Phospho-D-glycerate (R01518, EC 5.4.2.11, 5.4.2.12). Catalysed by 2,3-bisphosphoglycerate-dependent phosphoglycerate mutase: CSUB8523_1103; 2,3-bisphosphoglycerate-independent phosphoglycerate mutase: pgm (CSUB8523_0281).
  Ammonia <=> L-Glutamine. L-Glutamine + H2O <=> L-Glutamate + Ammonia (R00256, EC 3.5.1.2, 6.3.5.5). Catalysed by carbamoyl-phosphate synthase large subunit: carB; carbamoyl-phosphate synthase small subunit: carA; phosphoribosylformylglycinamidine synthase subunit PurQ / glutaminase: purQ (CSUB8523_0843).
  L-Proline <=> (S)-1-Pyrroline-5-carboxylate. L-Proline + NAD+ <=> (S)-1-Pyrroline-5-carboxylate + NADH + H+ (R01248, EC 1.5.1.2). Catalysed by pyrroline-5-carboxylate reductase: proC (CSUB8523_1230).
  L-Proline <=> (S)-1-Pyrroline-5-carboxylate. L-Proline + NADP+ <=> (S)-1-Pyrroline-5-carboxylate + NADPH + H+ (R01251, EC 1.5.1.2). Catalysed by pyrroline-5-carboxylate reductase: proC.
  L-Proline <=> (S)-1-Pyrroline-5-carboxylate. L-Proline + Quinone <=> (S)-1-Pyrroline-5-carboxylate + Hydroquinone (R01253, EC 1.5.5.2). Catalysed by RHH-type transcriptional regulator, proline utilization regulon repressor / proline dehydrogenase / delta 1-pyrroline-5-carboxylate dehydrogenase: putA (CSUB8523_0380).
  CDP-diacylglycerol <=> Phosphatidylserine. CDP-diacylglycerol + L-Serine <=> CMP + Phosphatidylserine (R01800, EC 2.7.8.8). Catalysed by CDP-diacylglycerol---serine O-phosphatidyltransferase: pssA (CSUB8523_1546).
  Phosphatidylserine <=> Phosphatidylethanolamine. Phosphatidylserine <=> Phosphatidylethanolamine + CO2 (R02055, EC 4.1.1.65). Catalysed by phosphatidylserine decarboxylase: psd (CSUB8523_0598), CSUB8523_1545.
  Phosphatidate <=> CDP-diacylglycerol. CTP + Phosphatidate <=> Diphosphate + CDP-diacylglycerol (R01799, EC 2.7.7.41). Catalysed by phosphatidate cytidylyltransferase: cdsA (CSUB8523_1848).
  Phosphatidate <=> 1-Acyl-sn-glycerol 3-phosphate. Phosphatidate + CoA <=> 1-Acyl-sn-glycerol 3-phosphate + Acyl-CoA (R02241, EC 2.3.1.51). Catalysed by 1-acyl-sn-glycerol-3-phosphate acyltransferase: plsC (CSUB8523_0841).
  1,2-Diacyl-sn-glycerol <=> Phosphatidate. ATP + 1,2-Diacyl-sn-glycerol <=> ADP + Phosphatidate (R02240, EC 2.7.1.107). Catalysed by diacylglycerol kinase (ATP): dgkA (CSUB8523_0048).
  Phosphatidylethanolamine <=> Phosphatidyl-N-methylethanolamine. S-Adenosyl-L-methionine + Phosphatidylethanolamine <=> S-Adenosyl-L-homocysteine + Phosphatidyl-N-methylethanolamine (R02056, EC 2.1.1.17). Catalysed by phosphatidylethanolamine/phosphatidyl-N-methylethanolamine N-methyltransferase: CSUB8523_0524.
  Phosphatidyl-N-methylethanolamine <=> Phosphatidyl-N-dimethylethanolamine. S-Adenosyl-L-methionine + Phosphatidyl-N-methylethanolamine <=> S-Adenosyl-L-homocysteine + Phosphatidyl-N-dimethylethanolamine (R03424, EC 2.1.1.71). Catalysed by phosphatidylethanolamine/phosphatidyl-N-methylethanolamine N-methyltransferase: CSUB8523_0524.
  Phosphatidyl-N-dimethylethanolamine <=> Phosphatidylcholine. S-Adenosyl-L-methionine + Phosphatidyl-N-dimethylethanolamine <=> S-Adenosyl-L-homocysteine + Phosphatidylcholine (R01320, EC 2.1.1.71). Catalysed by phosphatidylethanolamine/phosphatidyl-N-methylethanolamine N-methyltransferase: CSUB8523_0524.
  ADP <=> ATP. ATP + NDP <=> ADP + Nucleoside triphosphate (R00331, EC 2.7.4.6). Catalysed by nucleoside-diphosphate kinase: ndk (CSUB8523_1612).
  sn-Glycerol 3-phosphate <=> Glycerone phosphate. sn-Glycerol 3-phosphate + NAD+ <=> Glycerone phosphate + NADH + H+ (R00842, EC 1.1.1.94). Catalysed by glycerol-3-phosphate dehydrogenase (NAD(P)+): gpsA (CSUB8523_1488).
  sn-Glycerol 3-phosphate <=> Glycerone phosphate. sn-Glycerol 3-phosphate + NADP+ <=> Glycerone phosphate + NADPH + H+ (R00844, EC 1.1.1.94). Catalysed by glycerol-3-phosphate dehydrogenase (NAD(P)+): gpsA.
  sn-Glycerol 3-phosphate <=> 1-Acyl-sn-glycerol 3-phosphate. Acyl phosphate + sn-Glycerol 3-phosphate <=> 1-Acyl-sn-glycerol 3-phosphate + Orthophosphate (R12241, EC 2.3.1.275). Catalysed by acyl phosphate:glycerol-3-phosphate acyltransferase: plsY (CSUB8523_0181).
  D-Ribulose 5-phosphate <=> D-Xylulose 5-phosphate (R01529, EC 5.1.3.1). Catalysed by ribulose-phosphate 3-epimerase: rpe (CSUB8523_1299).
  2-Polyprenyl-6-methoxy-1,4-benzoquinone <=> 2-Polyprenyl-3-methyl-6-methoxy-1,4-benzoquinone. 2-Polyprenyl-6-methoxy-1,4-benzoquinone + S-Adenosyl-L-methionine <=> 2-Polyprenyl-3-methyl-6-methoxy-1,4-benzoquinone + S-Adenosyl-L-homocysteine (R08774). Catalysed by demethylmenaquinone methyltransferase / 2-methoxy-6-polyprenyl-1,4-benzoquinol methylase: ubiE.
  D-Fructose 1,6-bisphosphate <=> Glycerone phosphate + D-Glyceraldehyde 3-phosphate (R01068, EC 4.1.2.13). Catalysed by fructose-bisphosphate aldolase, class II: fbaA (CSUB8523_1182).
  D-Glyceraldehyde 3-phosphate <=> Glycerone phosphate (R01015, EC 5.3.1.1). Catalysed by triosephosphate isomerase (TIM): tpiA (CSUB8523_0435).
  D-Glyceraldehyde 3-phosphate <=> 3-Phospho-D-glyceroyl phosphate. D-Glyceraldehyde 3-phosphate + Orthophosphate + NAD+ <=> 3-Phospho-D-glyceroyl phosphate + NADH + H+ (R01061, EC 1.2.1.12). Catalysed by glyceraldehyde 3-phosphate dehydrogenase (phosphorylating): gapA (CSUB8523_0437).
  D-Glyceraldehyde 3-phosphate + D-Fructose 6-phosphate <=> D-Erythrose 4-phosphate + D-Xylulose 5-phosphate. D-Fructose 6-phosphate + D-Glyceraldehyde 3-phosphate <=> D-Erythrose 4-phosphate + D-Xylulose 5-phosphate (R01067, EC 2.2.1.1). Catalysed by transketolase: tkt (CSUB8523_0121).
  D-Glyceraldehyde 3-phosphate + Sedoheptulose 7-phosphate <=> D-Xylulose 5-phosphate + D-Ribose 5-phosphate. Sedoheptulose 7-phosphate + D-Glyceraldehyde 3-phosphate <=> D-Ribose 5-phosphate + D-Xylulose 5-phosphate (R01641, EC 2.2.1.1). Catalysed by transketolase: tkt.
  D-Ribose 5-phosphate <=> 5-Phospho-alpha-D-ribose 1-diphosphate. ATP + D-Ribose 5-phosphate <=> AMP + 5-Phospho-alpha-D-ribose 1-diphosphate (R01049, EC 2.7.6.1). Catalysed by ribose-phosphate pyrophosphokinase: prs (CSUB8523_1553).
  D-Ribose 5-phosphate <=> D-Ribulose 5-phosphate (R01056, EC 5.3.1.6). Catalysed by ribose 5-phosphate isomerase B: rpiB (CSUB8523_0817).
  D-Glyceraldehyde 3-phosphate + Sedoheptulose 7-phosphate <=> D-Erythrose 4-phosphate + D-Fructose 6-phosphate. Sedoheptulose 7-phosphate + D-Glyceraldehyde 3-phosphate <=> D-Erythrose 4-phosphate + D-Fructose 6-phosphate (R08575, EC 2.2.1.2). Catalysed by transaldolase: tal (CSUB8523_1644).
  D-Fructose 6-phosphate <=> D-Fructose 1,6-bisphosphate. D-Fructose 1,6-bisphosphate + H2O <=> D-Fructose 6-phosphate + Orthophosphate (R00762, EC 3.1.3.11). Catalysed by fructose-1,6-bisphosphatase I: fbp (CSUB8523_0857).
  Indole <=> L-Tryptophan. L-Serine + Indole <=> L-Tryptophan + H2O (R00674, EC 4.2.1.20). Catalysed by tryptophan synthase beta chain: trpB.
  L-Arginine <=> Agmatine. L-Arginine <=> Agmatine + CO2 (R00566, EC 4.1.1.19). Catalysed by arginine decarboxylase: speA (CSUB8523_0882).
  Agmatine <=> N-Carbamoylputrescine. Agmatine + H2O <=> N-Carbamoylputrescine + Ammonia (R01416, EC 3.5.3.12). Catalysed by agmatine deiminase: aguA (CSUB8523_1162).
  Agmatine <=> N1-[(S)-3-amino-3-carboxypropyl]agmatine. N1-[(S)-3-amino-3-carboxypropyl]agmatine + NADP+ + H2O <=> Agmatine + L-Aspartate 4-semialdehyde + NADPH + H+ (R13291, EC 1.5.1.55). Catalysed by carboxyaminopropylagmatine dehydrogenase: CSUB8523_0475.
  N1-[(S)-3-amino-3-carboxypropyl]agmatine <=> N1-(3-Aminopropyl)agmatine. N1-[(S)-3-amino-3-carboxypropyl]agmatine <=> N1-(3-Aminopropyl)agmatine + CO2 (R13284, EC 4.1.1.127). Catalysed by carboxyaminopropylagmatine decarboxylase: nspC (CSUB8523_0367).
  Prephenate <=> 3-(4-Hydroxyphenyl)pyruvate. Prephenate + NAD+ <=> 3-(4-Hydroxyphenyl)pyruvate + CO2 + NADH + H+ (R01728, EC 1.3.1.12). Catalysed by prephenate dehydrogenase: tyrA (CSUB8523_0217).
  (S)-Malate <=> Oxaloacetate. (S)-Malate + Quinone <=> Oxaloacetate + Hydroquinone (R00361, EC 1.1.5.4). Catalysed by malate dehydrogenase (quinone): mqo (CSUB8523_0501).
  (S)-Malate <=> Fumarate. (S)-Malate <=> Fumarate + H2O (R01082, EC 4.2.1.2). Catalysed by fumarate hydratase, class II: fumC (CSUB8523_0442).
  D-Glucose 1-phosphate <=> alpha-D-Glucose 6-phosphate (R00959, EC 5.4.2.2). Catalysed by phosphomannomutase / phosphoglucomutase: CSUB8523_0266.
  alpha-D-Glucose 6-phosphate <=> beta-D-Glucose 6-phosphate (R02739, EC 5.3.1.9). Catalysed by glucose-6-phosphate isomerase: pgi (CSUB8523_0255).
  alpha-D-Glucose 6-phosphate <=> beta-D-Fructose 6-phosphate (R02740, EC 5.3.1.9). Catalysed by glucose-6-phosphate isomerase: pgi.
  alpha-D-Glucose 6-phosphate <=> D-Fructose 6-phosphate (R13199, EC 5.3.1.9). Catalysed by glucose-6-phosphate isomerase: pgi.
  D-Glucose 1-phosphate <=> D-Glucose 6-phosphate (R08639, EC 5.4.2.2). Catalysed by phosphomannomutase / phosphoglucomutase: CSUB8523_0266.
  D-Glucose 6-phosphate <=> D-Fructose 6-phosphate (R00771, EC 5.3.1.9). Catalysed by glucose-6-phosphate isomerase: pgi.
  Succinate <=> Fumarate. Quinone + Succinate <=> Hydroquinone + Fumarate (R02164, EC 1.3.5.1). Catalysed by succinate dehydrogenase flavoprotein subunit: frdA (CSUB8523_0348); succinate dehydrogenase iron-sulfur subunit: frdB (CSUB8523_0349); succinate dehydrogenase subunit C: frdC (CSUB8523_0347).
  L-Threonine <=> 2-Oxobutanoate. L-Threonine <=> 2-Oxobutanoate + Ammonia (R00996, EC 4.3.1.19). Catalysed by threonine dehydratase: ilvA.
  Fe-coproporphyrin III <=> Coproporphyrin III. Fe-coproporphyrin III + 2 H+ <=> Coproporphyrin III + Fe2+ (R11329, EC 4.99.1.9). Catalysed by protoporphyrin/coproporphyrin ferrochelatase: CSUB8523_1049, hemH.
  Aminofructose 6-phosphate <=> Iminoerythrose 4-phosphate. Aminofructose 6-phosphate + D-Ribose 5-phosphate <=> Iminoerythrose 4-phosphate + Sedoheptulose 7-phosphate (R06590, EC 2.2.1.1). Catalysed by transketolase: tkt.
  AMP <=> ADP. ATP + AMP <=> 2 ADP (R00127, EC 2.7.4.3). Catalysed by adenylate kinase: adk (CSUB8523_0776).
  IMP <=> 1-(5'-Phosphoribosyl)-5-formamido-4-imidazolecarboxamide. IMP + H2O <=> 1-(5'-Phosphoribosyl)-5-formamido-4-imidazolecarboxamide (R01127, EC 3.5.4.10). Catalysed by phosphoribosylaminoimidazolecarboxamide formyltransferase / IMP cyclohydrolase: purH (CSUB8523_0568).
  IMP <=> Xanthosine 5'-phosphate. IMP + NAD+ + H2O <=> Xanthosine 5'-phosphate + NADH + H+ (R01130, EC 1.1.1.205). Catalysed by IMP dehydrogenase: guaB (CSUB8523_1434).
  Xanthosine 5'-phosphate <=> Xanthine. Xanthosine 5'-phosphate + Diphosphate <=> Xanthine + 5-Phospho-alpha-D-ribose 1-diphosphate (R02142, EC 2.4.2.22). Catalysed by xanthine phosphoribosyltransferase: CSUB8523_0447.
  Xanthosine 5'-phosphate <=> Xanthosine. Xanthosine 5'-phosphate + H2O <=> Xanthosine + Orthophosphate (R02719, EC 3.1.3.5). Catalysed by 5'/3'-nucleotidase: surE (CSUB8523_1665).
  L-Asparagine <=> L-Aspartate. L-Asparagine + H2O <=> L-Aspartate + Ammonia (R00485, EC 3.5.1.1). Catalysed by L-asparaginase: ansB (CSUB8523_0084); L-asparaginase / beta-aspartyl-peptidase: CSUB8523_1680.
  Sulfate <=> Adenylyl sulfate. ATP + Sulfate <=> Diphosphate + Adenylyl sulfate (R00529, EC 2.7.7.4). Catalysed by sulfate adenylyltransferase: sat (CSUB8523_0248).
  Ethanol <=> Acetaldehyde. Ethanol + NADP+ <=> Acetaldehyde + NADPH + H+ (R00746, EC 1.1.1.2). Catalysed by alcohol dehydrogenase (NADP+): CSUB8523_0355.
  5-Phosphoribosylamine <=> 5-Phospho-alpha-D-ribose 1-diphosphate. 5-Phosphoribosylamine + Diphosphate + L-Glutamate <=> L-Glutamine + 5-Phospho-alpha-D-ribose 1-diphosphate + H2O (R01072, EC 2.4.2.14). Catalysed by amidophosphoribosyltransferase: purF (CSUB8523_1695).
  L-Leucine <=> 4-Methyl-2-oxopentanoate. L-Leucine + 2-Oxoglutarate <=> 4-Methyl-2-oxopentanoate + L-Glutamate (R01090, EC 2.6.1.42). Catalysed by branched-chain amino acid aminotransferase: ilvE.
  Apo-[acyl-carrier protein] <=> Acyl-carrier protein. CoA + Apo-[acyl-carrier protein] <=> Adenosine 3',5'-bisphosphate + Acyl-carrier protein (R01625, EC 2.7.8.7). Catalysed by holo-[acyl-carrier protein] synthase: acpS (CSUB8523_0283).
  5-Phosphoribosylamine <=> 5'-Phosphoribosylglycinamide. ATP + 5-Phosphoribosylamine + Glycine <=> ADP + Orthophosphate + 5'-Phosphoribosylglycinamide (R04144, EC 6.3.4.13). Catalysed by phosphoribosylamine---glycine ligase: purD (CSUB8523_0526).
  5'-Phosphoribosylglycinamide <=> 5'-Phosphoribosyl-N-formylglycinamide. 10-Formyltetrahydrofolate + 5'-Phosphoribosylglycinamide <=> Tetrahydrofolate + 5'-Phosphoribosyl-N-formylglycinamide (R04325, EC 2.1.2.2). Catalysed by phosphoribosylglycinamide formyltransferase 1: purN (CSUB8523_1777).
  5'-Phosphoribosyl-N-formylglycinamide <=> 2-(Formamido)-N1-(5'-phosphoribosyl)acetamidine. ATP + 5'-Phosphoribosyl-N-formylglycinamide + L-Glutamine + H2O <=> ADP + Orthophosphate + 2-(Formamido)-N1-(5'-phosphoribosyl)acetamidine + L-Glutamate (R04463, EC 6.3.5.3). Catalysed by phosphoribosylformylglycinamidine synthase subunit PurS: purS (CSUB8523_0844); phosphoribosylformylglycinamidine synthase subunit PurQ / glutaminase: purQ; phosphoribosylformylglycinamidine synthase subunit PurL: purL (CSUB8523_0570).
  2-(Formamido)-N1-(5'-phosphoribosyl)acetamidine <=> Aminoimidazole ribotide. ATP + 2-(Formamido)-N1-(5'-phosphoribosyl)acetamidine <=> ADP + Orthophosphate + Aminoimidazole ribotide (R04208, EC 6.3.3.1). Catalysed by phosphoribosylformylglycinamidine cyclo-ligase: purM (CSUB8523_0056).
  5-Carboxyamino-1-(5-phospho-D-ribosyl)imidazole <=> 1-(5-Phospho-D-ribosyl)-5-amino-4-imidazolecarboxylate (R07405, EC 5.4.99.18). Catalysed by 5-(carboxyamino)imidazole ribonucleotide mutase: purE (CSUB8523_1274).
  1-(5-Phospho-D-ribosyl)-5-amino-4-imidazolecarboxylate <=> 1-(5'-Phosphoribosyl)-5-amino-4-(N-succinocarboxamide)-imidazole. ATP + 1-(5-Phospho-D-ribosyl)-5-amino-4-imidazolecarboxylate + L-Aspartate <=> ADP + Orthophosphate + 1-(5'-Phosphoribosyl)-5-amino-4-(N-succinocarboxamide)-imidazole (R04591, EC 6.3.2.6). Catalysed by phosphoribosylaminoimidazole-succinocarboxamide synthase: purC (CSUB8523_0845).
  1-(5'-Phosphoribosyl)-5-amino-4-(N-succinocarboxamide)-imidazole <=> 1-(5'-Phosphoribosyl)-5-amino-4-imidazolecarboxamide. 1-(5'-Phosphoribosyl)-5-amino-4-(N-succinocarboxamide)-imidazole <=> Fumarate + 1-(5'-Phosphoribosyl)-5-amino-4-imidazolecarboxamide (R04559, EC 4.3.2.2). Catalysed by adenylosuccinate lyase: purB (CSUB8523_0022).
  1-(5'-Phosphoribosyl)-5-amino-4-imidazolecarboxamide <=> 1-(5'-Phosphoribosyl)-5-formamido-4-imidazolecarboxamide. 10-Formyltetrahydrofolate + 1-(5'-Phosphoribosyl)-5-amino-4-imidazolecarboxamide <=> Tetrahydrofolate + 1-(5'-Phosphoribosyl)-5-formamido-4-imidazolecarboxamide (R04560, EC 2.1.2.3). Catalysed by phosphoribosylaminoimidazolecarboxamide formyltransferase / IMP cyclohydrolase: purH.
  2-Octaprenyl-6-methoxy-1,4-benzoquinone <=> 2-Octaprenyl-3-methyl-6-methoxy-1,4-benzoquinone. 2-Octaprenyl-6-methoxy-1,4-benzoquinone + S-Adenosyl-L-methionine <=> 2-Octaprenyl-3-methyl-6-methoxy-1,4-benzoquinone + S-Adenosyl-L-homocysteine (R04990). Catalysed by demethylmenaquinone methyltransferase / 2-methoxy-6-polyprenyl-1,4-benzoquinol methylase: ubiE.
  UDP-glucose <=> D-Glucose 1-phosphate. UTP + D-Glucose 1-phosphate <=> Diphosphate + UDP-glucose (R00289, EC 2.7.7.9). Catalysed by UTP--glucose-1-phosphate uridylyltransferase: galU (CSUB8523_0256).

Other genes on the map:
  plsX (CSUB8523_1615): fatty acid / phospholipid synthesis protein [K03621; EC 2.3.1.274]
  aguB (CSUB8523_1160): N-carbamoylputrescine amidohydrolase (class 11 nitrilase) [K12251; EC 3.5.1.53]

Modules complete in this genome:
  Valine/isoleucine biosynthesis, pyruvate => valine / 2-oxobutanoate => isoleucine (M00019)
  Cysteine biosynthesis, serine => cysteine (M00021)
  Shikimate pathway, phosphoenolpyruvate + erythrose-4P => chorismate (M00022)
  Histidine biosynthesis, PRPP => histidine (M00026)
  Threonine biosynthesis, aspartate => homoserine => threonine (M00018)
  Heme biosynthesis, plants and bacteria, glutamate => heme (M00121)

Related pathways:
  Glycolysis / Gluconeogenesis; Citrate cycle (TCA cycle); Pentose phosphate pathway; Ubiquinone and other terpenoid-quinone biosynthesis; Arginine biosynthesis; Purine metabolism; Alanine, aspartate and glutamate metabolism; Glycine, serine and threonine metabolism; Monobactam biosynthesis; Cysteine and methionine metabolism; Valine, leucine and isoleucine degradation; Valine, leucine and isoleucine biosynthesis; Lysine biosynthesis; Histidine metabolism; Tryptophan metabolism; Phenylalanine, tyrosine and tryptophan biosynthesis; Novobiocin biosynthesis; Cyanoamino acid metabolism; Starch and sucrose metabolism; Glycerophospholipid metabolism; Glyoxylate and dicarboxylate metabolism; Butanoate metabolism; Riboflavin metabolism; Pantothenate and CoA biosynthesis; Porphyrin metabolism; Terpenoid backbone biosynthesis; Biosynthesis of various plant secondary metabolites
